A KEGG organism pathway
Organism: Helicobacter pylori Cuz20 (Prokaryotes > Bacteria > Campylobacterota > Helicobacter)
The steps and any description are KEGG's general ones. This genome's genes are matched to them by orthology.

Reaction sequence 1
1. Pantothenate => D-4'-Phosphopantothenate. ATP + Pantothenate <=> ADP + D-4'-Phosphopantothenate (R03018, EC 2.7.1.33). Catalysed by type III pantothenate kinase: HPCU_04580.
2. D-4'-Phosphopantothenate => (R)-4'-Phosphopantothenoyl-L-cysteine. CTP + D-4'-Phosphopantothenate + L-Cysteine <=> CMP + Diphosphate + (R)-4'-Phosphopantothenoyl-L-cysteine (R04231, EC 6.3.2.5). Catalysed by phosphopantothenoylcysteine decarboxylase / phosphopantothenate---cysteine ligase: HPCU_04450.
3. (R)-4'-Phosphopantothenoyl-L-cysteine => Pantetheine 4'-phosphate. (R)-4'-Phosphopantothenoyl-L-cysteine <=> Pantetheine 4'-phosphate + CO2 (R03269, EC 4.1.1.36). Catalysed by phosphopantothenoylcysteine decarboxylase / phosphopantothenate---cysteine ligase: HPCU_04450.
4. Pantetheine 4'-phosphate <=> Dephospho-CoA. ATP + Pantetheine 4'-phosphate <=> Diphosphate + Dephospho-CoA (R03035, EC 2.7.7.3). Catalysed by pantetheine-phosphate adenylyltransferase: coaD (HPCU_07435).
5. Dephospho-CoA => CoA. ATP + Dephospho-CoA <=> ADP + CoA (R00130, EC 2.7.1.24). Catalysed by dephospho-CoA kinase: coaE (HPCU_04400).

Reaction sequence 2 (genes listed for only part of it)
1. L-Valine <=> 3-Methyl-2-oxobutanoic acid. L-Valine + 2-Oxoglutarate <=> 3-Methyl-2-oxobutanoic acid + L-Glutamate (R01214, EC 2.6.1.42). Catalysed by branched-chain amino acid aminotransferase: HPCU_07400.
2. 3-Methyl-2-oxobutanoic acid => 2-Dehydropantoate. 5,10-Methylenetetrahydrofolate + 3-Methyl-2-oxobutanoic acid + H2O <=> Tetrahydrofolate + 2-Dehydropantoate (R01226, EC 2.1.2.11). Catalysed by 3-methyl-2-oxobutanoate hydroxymethyltransferase: panB (HPCU_02280).
3. 2-Dehydropantoate <=> (R)-Pantoate. Reaction R02472. No gene is listed for this step.
4. New starting compound: L-Aspartate => beta-Alanine. L-Aspartate <=> beta-Alanine + CO2 (R00489, EC 4.1.1.11). Catalysed by aspartate 1-decarboxylase: HPCU_00155.
5. (R)-Pantoate + beta-Alanine => Pantothenate. ATP + (R)-Pantoate + beta-Alanine <=> AMP + Diphosphate + Pantothenate (R02473, EC 6.3.2.1). Catalysed by pantoate--beta-alanine ligase: panC (HPCU_00030).

Further reactions
CoA + Apo-[acyl-carrier protein] => Acyl-carrier protein + Adenosine 3',5'-bisphosphate. CoA + Apo-[acyl-carrier protein] <=> Adenosine 3',5'-bisphosphate + Acyl-carrier protein (R01625, EC 2.7.8.7). Catalysed by holo-[acyl-carrier protein] synthase: acpS (HPCU_04275).
(S)-2-Acetolactate => (R)-2,3-Dihydroxy-3-methylbutanoate. (R)-2,3-Dihydroxy-3-methylbutanoate + NADP+ <=> (S)-2-Acetolactate + NADPH + H+ (R04439, EC 1.1.1.86). Catalysed by ketol-acid reductoisomerase: HPCU_01980.
Pantetheine => Pantetheine 4'-phosphate. ATP + Pantetheine <=> ADP + Pantetheine 4'-phosphate (R02971, EC 2.7.1.33). Catalysed by type III pantothenate kinase: HPCU_04580.
N-((R)-Pantothenoyl)-L-cysteine => (R)-4'-Phosphopantothenoyl-L-cysteine. ATP + N-((R)-Pantothenoyl)-L-cysteine <=> ADP + (R)-4'-Phosphopantothenoyl-L-cysteine (R04391, EC 2.7.1.33). Catalysed by type III pantothenate kinase: HPCU_04580.

Name of this pathway: Pantothenate and CoA biosynthesis - Helicobacter pylori Cuz20
KEGG pathway hpu00770
Class: Metabolism > Metabolism of cofactors and vitamins

Modules complete in this genome
Coenzyme A biosynthesis, pantothenate => CoA (M00120)
